One subsystem of AGORA2 Enterococcus faecalis B3126, a genome-scale metabolic model of Enterococcus faecalis B3126, version 2.01: 11 reactions and 14 genes.

1. 3-deoxy-D-arabino-heptulosonate 7-phosphate synthetase, EC 4.1.2.15
   D-Erythrose 4-phosphate + H2O + Phosphoenolpyruvate => 2-Dehydro-3-deoxy-D-arabino-heptonate 7-phosphate + phosphate  (cytosol)
   Genes: unknown genes and SAU_RS12030

2. 3-dehydroquinate synthase, EC 4.2.3.4
   2-Dehydro-3-deoxy-D-arabino-heptonate 7-phosphate => 3-Dehydroquinate + phosphate  (cytosol)
   Genes: SAU_RS12035

3. 3-dehydroquinate dehydratase, irreversible, EC 4.2.1.10
   3-Dehydroquinate => 3-Dehydroshikimate + H2O  (cytosol)
   Genes: SAU_RS12830

4. shikimate dehydrogenase, EC 1.1.1.25
   3-Dehydroshikimate + H+ + NADPH <=> NADP+ + Shikimate  (cytosol)
   Genes: SAU_RS12025

5. shikimate kinase, EC 2.7.1.71
   ATP + Shikimate => ADP + H+ + Shikimate 5-phosphate  (cytosol)
   Genes: 1157364.3.1541_1.peg

6. 3-phosphoshikimate 1-carboxyvinyltransferase, EC 2.5.1.19
   Phosphoenolpyruvate + Shikimate 5-phosphate <=> 5-O-(1-Carboxyvinyl)-3-phosphoshikimate + phosphate  (cytosol)
   Genes: 1157364.3.1540.peg

7. chorismate synthase, EC 4.2.3.5
   5-O-(1-Carboxyvinyl)-3-phosphoshikimate => chorismate + phosphate  (cytosol)
   Genes: 1157364.3.1538.peg

8. chorismate mutase, EC 5.4.99.5
   chorismate => Prephenate  (cytosol)
   Genes: 1157364.3.1059_10.peg or 1157364.3.241_10.peg or 1157364.3.2825_10.peg

9. L-arogenate:2-oxoglutarate aminotransferase, EC 2.6.1.57
   L-Arogenate + Oxaloacetate <=> L-aspartate + Prephenate  (cytosol)
   Genes: 1157364.3.156_21.peg or 1157364.3.2251_21.peg or 1157364.3.892_21.peg

10. prephenate dehydratase, EC 4.2.1.51
   H+ + Prephenate => CO2 + H2O + keto-phenylpyruvate  (cytosol)
   Genes: 1157364.3.1542_13.peg

11. Phenylalanine Transaminase, EC 2.6.1.1, 2.6.1.42, 2.6.1.5, 2.6.1.57, 2.6.1.58, 2.6.1.9
   2-Oxoglutarate + L-phenylalanine <=> L-glutamate + keto-phenylpyruvate  (cytosol)
   Genes: 1157364.3.156_21.peg or 1157364.3.2251_21.peg or 1157364.3.892_21.peg

Subsystem: Phenylalanine metabolism